Cardiolipin Biosynthesis CL(20:3(11Z,14Z,17Z)/20:4(5Z,8Z,11Z,14Z)/22:6(4Z,7Z,10Z,13Z,16Z,19Z)/22:6(4Z,7Z,10Z,13Z,16Z,19Z)) (SMP0336180)

Organism: Mus musculus
Category: Metabolite Pathway / Metabolic

Description
Cardiolipin (CL) is an important component of the inner mitochondrial membrane where it constitutes about 20% of the total lipid composition. It is essential for the optimal function of numerous enzymes that are involved in mitochondrial energy metabolism (Wikipedia). Cardiolipin biosynthesis occurs mainly in the mitochondria, but there also exists an alternative synthesis route for CDP-diacylglycerol that takes place in the endoplasmic reticulum. This second route may supplement this pathway. All membrane-localized enzymes are coloured dark green in the image. First, dihydroxyacetone phosphate (or glycerone phosphate) from glycolysis is used by the cytosolic enzyme glycerol-3-phosphate dehydrogenase [NAD(+)] to synthesize sn-glycerol 3-phosphate. Second, the mitochondrial outer membrane enzyme glycerol-3-phosphate acyltransferase esterifies an acyl-group to the sn-1 position of sn-glycerol 3-phosphate to form 1-acyl-sn-glycerol 3-phosphate (lysophosphatidic acid or LPA). Third, the enzyme 1-acyl-sn-glycerol-3-phosphate acyltransferase converts LPA into phosphatidic acid (PA or 1,2-diacyl-sn-glycerol 3-phosphate) by esterifying an acyl-group to the sn-2 position of the glycerol backbone. PA is then transferred to the inner mitochondrial membrane to continue cardiolipin synthesis. Fourth, magnesium-dependent phosphatidate cytidylyltransferase catalyzes the conversion of PA into CDP-diacylglycerol. Fifth, CDP-diacylglycerol--glycerol-3-phosphate 3-phosphatidyltransferase synthesizes phosphatidylglycerophosphate (PGP). Sixth, phosphatidylglycerophosphatase and protein-tyrosine phosphatase dephosphorylates PGP to form phosphatidylglycerol (PG). Last, cardiolipin synthase catalyzes the synthesis of cardiolipin by transferring a phosphatidyl group from a second CDP-diacylglycerol to PG. It requires a divalent metal cation cofactor.

Proteins
Glycerol-3-phosphate dehydrogenase [NAD(+)], cytoplasmic (Gpd1, P13707); Glycerol-3-phosphate dehydrogenase [NAD(+)], cytoplasmic (Gpd1, Q5DTS5); 1-Acyl-sn-glycerol-3-phosphate acyltransferase epsilon (Agpat5, Q9D1E8); 1-acyl-sn-glycerol-3-phosphate acyltransferase epsilon (Agpat5, Q8CGN6); Phosphatidate cytidylyltransferase 2 (Cds2, Q99L43); Phosphatidate cytidylyltransferase 2 (Cds2, Q6NSU1); CDP-diacylglycerol--glycerol-3-phosphate 3-phosphatidyltransferase, mitochondrial (Pgs1, Q8BHF7); CDP-diacylglycerol--glycerol-3-phosphate 3-phosphatidyltransferase, mitochondrial (Pgs1, Q8R4R7); Phosphatidylglycerophosphatase and protein-tyrosine phosphatase 1 (Ptpmt1, Q66GT5); Phosphatidylglycerophosphatase and protein-tyrosine phosphatase 1 (Ptpmt1, Q9D622); Glycerol-3-phosphate acyltransferase; Cardiolipin synthase

Genes in the diagram
Gpam, Crls1

Metabolites
Arachidonyl-CoA; CDP-DG(22:6(4Z,7Z,10Z,13Z,16Z,19Z)/22:6(4Z,7Z,10Z,13Z,16Z,19Z)); Coenzyme A; Cytidine monophosphate; Cytidine triphosphate; Dihydroxyacetone phosphate; Eicosatrienoyl-CoA; Glycerol 3-phosphate; Hydrogen Ion; NAD; NADH; PG(16:0/16:0); Phosphate; Pyrophosphate; Water

Reactions among these elements
1. Dihydroxyacetone phosphate + NADH => Glycerol 3-phosphate + NAD; catalyst: Glycerol-3-phosphate dehydrogenase [NAD(+)], cytoplasmic (Gpd1)

References
PMID 3027100, PMID 3755721, PMID 3015943, PMID 1721057, PMID 16682971, PMID 16141072